Tryptophan metabolism in Homo sapiens
Subsystem of model_modified (SysBioChalmers/EnzymeConstrained_humanModels), a genome-scale metabolic model of Homo sapiens. It holds 5 reactions and 12 genes.

1. HMR_3164, EC 4.2.1.17
   crotonyl-CoA + H2O -> (S)-3-hydroxybutyryl-CoA  (mitochondria)
   Genes: HADHA and EHHADH and ECHS1
   Evidence: PMID 1735445, 8012501, 8188243, 13295248

2. HMR_3166, EC 1.1.1.35, 1.1.1.211
   (S)-3-hydroxybutyryl-CoA + NAD+ -> acetoacetyl-CoA + H+ + NADH  (mitochondria)
   Genes: HSD17B10 and HADHA and HADH
   Evidence: PMID 10231530, 10329704, 1651711, 1735445, 6773478, 7150615, 8188243, 8687463, 9553139

3. HMR_3885, EC 2.3.1.9
   acetoacetyl-CoA + CoA <-> 2 acetyl-CoA  (mitochondria)
   Genes: ACAT1
   Evidence: PMID 10064897, 10806397, 1121274, 11330060, 15733928, 1679347, 16927236, 17236799, 1735445, 1979337, 3194209, 6131897, 6378901, 7911016, 8241273, 3709573

4. HMR_8563, EC 1.2.1.4, 1.2.1.5
   H2O + indole-3-acetaldehyde + NAD+ -> 2 H+ + indoleacetate + NADH  (mitochondria)
   Genes: ALDH2 or ALDH1B1 or ALDH7A1

5. HMR_8564, EC 2.6.1.7
   AKG + kynurenine -> 4-(2-aminophenyl)-2,4-dioxobutanoate + glutamate  (cytosol)
   Genes: AADAT or KYAT3 or KYAT1

Genes: HADHA, EHHADH, ECHS1, HSD17B10, HADH, ACAT1, ALDH2, ALDH1B1, ALDH7A1, AADAT, KYAT3, KYAT1